iECUMN_1333 (pascalaldo/bigg_models_data): Methylglyoxal Metabolism
Organism: an organism or community that the file does not name
9 reactions and 8 genes.
The model file names no subsystems; reactions are grouped by the subsystem or pathway that their identifiers have in BiGG, VMH, KEGG or MetaCyc, so a group may be only a fragment of its pathway.

1. Aminoacetone:oxygen oxidoreductase(deaminating)(flavin-containing), EC 1.4.3.21, 1.4.3.4, 1.4.3.6
   Aminoacetone + H2O + O2 → Hydrogen peroxide + Methylglyoxal + Ammonium  (cytosol)

2. aldose reductase (methylglyoxal), EC 1.1.1, 1.1.1.-
   H+ + Methylglyoxal + NADPH → Acetol + NADP+  (cytosol)
   Genes: ECUMN_3496 or ECUMN_0204 or ECUMN_2070 or ECUMN_3485

3. glyoxalase III, EC 4.2.1.130
   H2O + Methylglyoxal → H+ + D-Lactate  (cytosol)

4. D-Lactaldehyde:NAD+ 1-oxidoreductase, EC 1.1.1.78, 1.1.1.79
   H+ + Methylglyoxal + NADH → D-Lactaldehyde + NAD+  (cytosol)
   Genes: ECUMN_4477

5. lacaldehyde reductase (R-propane-1,2-diol forming), EC 1.1.1.77
   H+ + D-Lactaldehyde + NADH ⇌ (R)-Propane-1,2-diol + NAD+  (cytosol)

6. L-Lactaldehyde:NADP+ 1-oxidoreductase, EC 1.1.1.283, 1.2.1.49
   H+ + Methylglyoxal + NADPH → L-Lactaldehyde + NADP+  (cytosol)

7. lactoylglutathione lyase, EC 4.4.1.5
   Reduced glutathione + Methylglyoxal → (R)-S-Lactoylglutathione  (cytosol)
   Genes: ECUMN_1941

8. hydroxyacylglutathione hydrolase, EC 3.1.2.6
   H2O + (R)-S-Lactoylglutathione → Reduced glutathione + H+ + D-Lactate  (cytosol)
   Genes: ECUMN_0209

9. methylglyoxal synthase, EC 4.2.3.3
   Dihydroxyacetone phosphate → Methylglyoxal + Phosphate  (cytosol)
   Genes: ECUMN_1153

Genes: ECUMN_3496, ECUMN_0204, ECUMN_2070, ECUMN_3485, ECUMN_0209, ECUMN_4477, ECUMN_1941, ECUMN_1153